Murein Biosynthesis in an organism or community that the file does not name
Subsystem of SRR9274985.asm1 (Gibbons-Lab/2021_microbiome_course_data), a genome-scale metabolic model of an organism or community that the file does not name. It holds 5 reactions and 4 genes.
The model file names no subsystems; reactions are grouped by the subsystem or pathway that their identifiers have in BiGG, VMH, KEGG or MetaCyc, so a group may be only a fragment of its pathway.

1. Murein D,D-carboxypeptidase (murein5p3p) (periplasm) (MDDCP5pp), EC 3.4.16.4
   H2O + Two linked disacharide pentapeptide and tripeptide murein units (uncrosslinked, middle of chain) -> D-Alanine + Two linked disacharide tetrapeptide and tripeptide murein units (uncrosslinked, middle of chain)  (periplasm)
   MetaNetX MNXR143209

2. Murein polymerizing transglycosylase (MPTG)
   2 Undecaprenyl-diphospho-N-acetylmuramoyl-(N-acetylglucosamine)-L-ala-D-glu-meso-2,6-diaminopimeloyl-D-ala-D-ala [cytosol] -> 2 H+ [cytosol] + Two linked disacharide pentapeptide murein units (uncrosslinked, middle of chain) [periplasm] + 2 Undecaprenyl diphosphate [cytosol]
   Genes: k141_2_14 or k141_2_9 or k141_80_71 or (k141_2_9 and k141_80_71)
   MetaNetX MNXR143249

3. Murein crosslinking transpeptidase 1A:(A2pm->D-ala) (periplasm) (MCTP1App)
   Two linked disacharide pentapeptide murein units (uncrosslinked, middle of chain) -> D-Alanine + Two disacharide linked murein units, pentapeptide crosslinked tetrapeptide (A2pm->D-ala) (middle of chain)  (periplasm)
   Genes: k141_21_26 or k141_2_14 or k141_80_71 or (k141_21_26 and k141_2_14)
   MetaNetX MNXR101426

4. Murein L,D-carboxypeptidase (murein5px4p) (periplasm) (MLDCP1App), EC 3.4.17.13
   H2O + Two disacharide linked murein units, pentapeptide crosslinked tetrapeptide (A2pm->D-ala) (middle of chain) -> D-Alanyl-D-alanine + Two disacharide linked murein units, tripeptide crosslinked tetrapeptide (A2pm->D-ala) (middle of chain)  (periplasm)
   MetaNetX MNXR143237

5. Murein crosslinking transpeptidase 1B:(A2pm->A2pm) (periplasm) (MCTP1Bpp)
   Two linked disacharide pentapeptide murein units (uncrosslinked, middle of chain) -> D-Alanyl-D-alanine + Two disacharide linked murein units, pentapeptide corsslinked tripeptide (A2pm->A2pm) (middle of chain)  (periplasm)
   Genes: k141_80_71
   MetaNetX MNXR143204